# Metabolic pathways - Buchnera aphidicola F009 (Myzus persicae) (part 3 of 3)
KEGG pathway bapf01100
Organism: Buchnera aphidicola F009 (Myzus persicae) (Prokaryotes > Bacteria > Enterobacteria > Buchnera)
Genes are placed on KEGG's reference pathway by orthology. The organism may not use every step.

Further reactions:
- Glycine <=> Ammonia. Glycine + Tetrahydrofolate + NAD+ <=> 5,10-Methylenetetrahydrofolate + Ammonia + CO2 + NADH + H+ (R01221, EC 1.4.1.27). Catalysed by dihydrolipoyl dehydrogenase: lpda (BUMPF009_CDS00387).
- Guanosine <=> alpha-D-Ribose 1-phosphate. Guanosine + Orthophosphate <=> Guanine + alpha-D-Ribose 1-phosphate (R02147, EC 2.4.2.1). Catalysed by purine-nucleoside phosphorylase: deod (BUMPF009_CDS00063).
- Thiamin monophosphate <=> Thiamin diphosphate. ATP + Thiamin monophosphate <=> ADP + Thiamin diphosphate (R00617, EC 2.7.4.16). Catalysed by thiamine-monophosphate kinase: thil (BUMPF009_CDS00140).
- L-Homocysteine <=> L-Methionine. 5-Methyltetrahydropteroyltri-L-glutamate + L-Homocysteine <=> Tetrahydropteroyltri-L-glutamate + L-Methionine (R04405, EC 2.1.1.14). Catalysed by 5-methyltetrahydropteroyltriglutamate--homocysteine methyltransferase: mete (BUMPF009_CDS00556).
- Deamino-NAD+ <=> NAD+. ATP + Deamino-NAD+ + Ammonia <=> AMP + Diphosphate + NAD+ (R00189, EC 6.3.1.5). Catalysed by NAD+ synthase: nade (BUMPF009_CDS00421).
- Enzyme N6-(dihydrolipoyl)lysine <=> Enzyme N6-(lipoyl)lysine. Enzyme N6-(dihydrolipoyl)lysine + NAD+ <=> Enzyme N6-(lipoyl)lysine + NADH + H+ (R07618, EC 1.8.1.4). Catalysed by dihydrolipoyl dehydrogenase: lpda.
- N-Acetyl-L-citrulline <=> L-Citrulline. N-Acetyl-L-citrulline + H2O <=> Acetate + L-Citrulline (R09107, EC 3.5.1.16). Catalysed by acetylornithine deacetylase: arge.
- Anthraniloyl-CoA <=> 2-Methylquinolin-4-ol. Anthraniloyl-CoA + 2 Malonyl-CoA <=> 2-Methylquinolin-4-ol + 3 CO2 + 3 CoA (R12049, EC 2.3.1.-). Catalysed by acyl carrier protein: acpp (BUMPF009_CDS00244).
- Indoleglycerol phosphate <=> Indole. Indoleglycerol phosphate <=> Indole + D-Glyceraldehyde 3-phosphate (R02340, EC 4.2.1.20). Catalysed by tryptophan synthase alpha chain: trpa; tryptophan synthase beta chain: trpb.
- 3-Methyl-2-oxobutanoic acid <=> 2-Dehydropantoate. 5,10-Methylenetetrahydrofolate + 3-Methyl-2-oxobutanoic acid + H2O <=> Tetrahydrofolate + 2-Dehydropantoate (R01226, EC 2.1.2.11). Catalysed by 3-methyl-2-oxobutanoate hydroxymethyltransferase: panb (BUMPF009_CDS00398).
- Pantetheine 4'-phosphate <=> Dephospho-CoA. ATP + Pantetheine 4'-phosphate <=> Diphosphate + Dephospho-CoA (R03035, EC 2.7.7.3). Catalysed by pantetheine-phosphate adenylyltransferase: coad (BUMPF009_CDS00022).
- 5,10-Methylenetetrahydrofolate <=> 5-Methyltetrahydrofolate. 5-Methyltetrahydrofolate + NAD+ <=> 5,10-Methylenetetrahydrofolate + NADH + H+ (R07168, EC 1.5.1.54). Catalysed by methylenetetrahydrofolate reductase (NADH): metf (BUMPF009_CDS00544).
- 2-Oxo-3-hydroxy-4-phosphobutanoate <=> O-Phospho-4-hydroxy-L-threonine. O-Phospho-4-hydroxy-L-threonine + 2-Oxoglutarate <=> 2-Oxo-3-hydroxy-4-phosphobutanoate + L-Glutamate (R05085, EC 2.6.1.52). Catalysed by phosphoserine aminotransferase: serc (BUMPF009_CDS00283).
- Inosine <=> Hypoxanthine. Inosine + Orthophosphate <=> Hypoxanthine + alpha-D-Ribose 1-phosphate (R01863, EC 2.4.2.1). Catalysed by purine-nucleoside phosphorylase: deod.
- S-Adenosyl-L-homocysteine <=> S-Ribosyl-L-homocysteine. S-Adenosyl-L-homocysteine + H2O <=> S-Ribosyl-L-homocysteine + Adenine (R00194, EC 3.2.2.9). Catalysed by adenosylhomocysteine nucleosidase: pfs.
- 7,8-Dihydroneopterin 3'-triphosphate <=> 6-Pyruvoyltetrahydropterin. 7,8-Dihydroneopterin 3'-triphosphate <=> 6-Pyruvoyltetrahydropterin + Triphosphate (R04286, EC 4.2.3.12). Catalysed by 6-pyruvoyltetrahydropterin/6-carboxytetrahydropterin synthase: sscr.
- Sedoheptulose 7-phosphate <=> D-glycero-beta-D-manno-Heptose 7-phosphate (R05645, EC 5.3.1.28). Catalysed by D-sedoheptulose 7-phosphate isomerase: gmha (BUMPF009_CDS00346).
- L-Tyrosine <=> 3-(4-Hydroxyphenyl)pyruvate. L-Tyrosine + 2-Oxoglutarate <=> 3-(4-Hydroxyphenyl)pyruvate + L-Glutamate (R00734, EC 2.6.1.9). Catalysed by histidinol-phosphate aminotransferase: hisc.
- (R)-Pantoate + beta-Alanine <=> Pantothenate. ATP + (R)-Pantoate + beta-Alanine <=> AMP + Diphosphate + Pantothenate (R02473, EC 6.3.2.1). Catalysed by pantoate--beta-alanine ligase: panc (BUMPF009_CDS00399).
- Dephospho-CoA <=> CoA. ATP + Dephospho-CoA <=> ADP + CoA (R00130, EC 2.7.1.24). Catalysed by dephospho-CoA kinase: coae (BUMPF009_CDS00391).
- 8-Amino-7-(carboxyamino)nonanoate <=> Dethiobiotin. 8-Amino-7-(carboxyamino)nonanoate + ATP <=> Dethiobiotin + ADP + Orthophosphate (R12934, EC 6.3.3.3). Catalysed by dethiobiotin synthetase: biod.
- GMP <=> GDP. ATP + GMP <=> ADP + GDP (R00332, EC 2.7.4.8). Catalysed by guanylate kinase: gmk (BUMPF009_CDS00165).
- 1D-myo-Inositol 3-phosphate <=> myo-Inositol. 1D-myo-Inositol 3-phosphate + H2O <=> myo-Inositol + Orthophosphate (R01187, EC 3.1.3.25). Catalysed by myo-inositol-1(or 4)-monophosphatase: suhb (BUMPF009_CDS00312).
- Dihydrolipoylprotein <=> Lipoylprotein. Dihydrolipoylprotein + NAD+ <=> Lipoylprotein + NADH + H+ (R03815, EC 1.8.1.4). Catalysed by dihydrolipoyl dehydrogenase: lpda.
- Sedoheptulose 7-phosphate <=> D-glycero-alpha-D-manno-Heptose 7-phosphate (R09769, EC 5.3.1.28). Catalysed by D-sedoheptulose 7-phosphate isomerase: gmha.
- 3-Phosphonooxypyruvate <=> O-Phospho-L-serine. O-Phospho-L-serine + 2-Oxoglutarate <=> 3-Phosphonooxypyruvate + L-Glutamate (R04173, EC 2.6.1.52). Catalysed by phosphoserine aminotransferase: serc.
- Chorismate <=> Prephenate (R01715, EC 5.4.99.5). Catalysed by chorismate mutase / prephenate dehydratase: phea (BUMPF009_CDS00205).
- Prephenate <=> Phenylpyruvate. Prephenate <=> Phenylpyruvate + H2O + CO2 (R01373, EC 4.2.1.51). Catalysed by chorismate mutase / prephenate dehydratase: phea.
- Phenylpyruvate <=> L-Phenylalanine. L-Phenylalanine + 2-Oxoglutarate <=> Phenylpyruvate + L-Glutamate (R00694, EC 2.6.1.9). Catalysed by histidinol-phosphate aminotransferase: hisc.
- L-Arogenate <=> L-Phenylalanine. L-Arogenate <=> L-Phenylalanine + H2O + CO2 (R00691, EC 4.2.1.51). Catalysed by chorismate mutase / prephenate dehydratase: phea.
- Ubiquinone + NADH + H+ => Ubiquinol + NAD+. Ubiquinone + NADH + H+ + 4 H+ <=> Ubiquinol + NAD+ + 4 H+ (R11945, EC 7.1.1.2). Catalysed by NADH-quinone oxidoreductase subunit A: nuoa (BUMPF009_CDS00441); NADH-quinone oxidoreductase subunit B: nuob (BUMPF009_CDS00440); NADH-quinone oxidoreductase subunit F: nuof (BUMPF009_CDS00437); NADH-quinone oxidoreductase subunit G: nuog (BUMPF009_CDS00436); NADH-quinone oxidoreductase subunit H: nuoh (BUMPF009_CDS00435); NADH-quinone oxidoreductase subunit I: nuoi (BUMPF009_CDS00434); NADH-quinone oxidoreductase subunit J: nuoj (BUMPF009_CDS00433); NADH-quinone oxidoreductase subunit K: nuok (BUMPF009_CDS00432); NADH-quinone oxidoreductase subunit L: nuol (BUMPF009_CDS00431); NADH-quinone oxidoreductase subunit M: nuom (BUMPF009_CDS00430); NADH-quinone oxidoreductase subunit N: nuon (BUMPF009_CDS00429); NADH-quinone oxidoreductase subunit C/D: nuocd (BUMPF009_CDS00439).
- D-Ribose 5-phosphate <=> 5-Phospho-alpha-D-ribose 1-diphosphate. ATP + D-Ribose 5-phosphate <=> AMP + 5-Phospho-alpha-D-ribose 1-diphosphate (R01049, EC 2.7.6.1). Catalysed by ribose-phosphate pyrophosphokinase: prsa (BUMPF009_CDS00426).
- 2-Oxoadipate <=> Glutaryl-CoA. 2-Oxoadipate + CoA + NAD+ <=> Glutaryl-CoA + CO2 + NADH + H+ (R01933, EC 1.2.1.-). Catalysed by dihydrolipoyl dehydrogenase: lpda; 2-oxoglutarate dehydrogenase E2 component (dihydrolipoamide succinyltransferase): sucb (BUMPF009_CDS00293).
- Malonyl-[acyl-carrier protein] + Hexadecanoyl-[acp] <=> 3-Oxostearoyl-[acp]. Hexadecanoyl-[acp] + Malonyl-[acyl-carrier protein] <=> 3-Oxostearoyl-[acp] + Acyl-carrier protein + CO2 (R07762, EC 2.3.1.41). Catalysed by 3-oxoacyl-[acyl-carrier-protein] synthase I: fabb.
- 3-Oxostearoyl-[acp] <=> (3R)-3-Hydroxyoctadecanoyl-[acyl-carrier protein]. 3-Oxostearoyl-[acp] + NADPH + H+ <=> (3R)-3-Hydroxyoctadecanoyl-[acyl-carrier protein] + NADP+ (R07763, EC 1.1.1.100). Catalysed by 3-oxoacyl-[acyl-carrier protein] reductase: fabg.
- (3R)-3-Hydroxyoctadecanoyl-[acyl-carrier protein] <=> (2E)-Octadecenoyl-[acp]. (3R)-3-Hydroxyoctadecanoyl-[acyl-carrier protein] <=> (2E)-Octadecenoyl-[acp] + H2O (R07764, EC 2.3.1.-, 4.2.1.-). Catalysed by 3-hydroxyacyl-[acyl-carrier-protein] dehydratase: yaet.
- (2E)-Octadecenoyl-[acp] <=> Octadecanoyl-[acyl-carrier protein]. (2E)-Octadecenoyl-[acp] + NADH + H+ <=> Octadecanoyl-[acyl-carrier protein] + NAD+ (R07765, EC 1.3.1.9). Catalysed by enoyl-[acyl-carrier protein] reductase I: fabi.
- CoA <=> Acyl-carrier protein. CoA + Apo-[acyl-carrier protein] <=> Adenosine 3',5'-bisphosphate + Acyl-carrier protein (R01625, EC 2.7.8.7). Catalysed by holo-[acyl-carrier protein] synthase: acps (BUMPF009_CDS00340).
- Propanoyl-CoA <=> Propanoyl phosphate. Propanoyl-CoA + Orthophosphate <=> Propanoyl phosphate + CoA (R00921, EC 2.3.1.8). Catalysed by phosphate acetyltransferase: pta.
- L-Glutamate <=> L-Glutamine. L-Glutamine + H2O <=> L-Glutamate + Ammonia (R00256, EC 6.3.5.5). Catalysed by carbamoyl-phosphate synthase large subunit: carb; carbamoyl-phosphate synthase small subunit: cara.
- L-Glutamate <=> D-Glutamate (R00260, EC 5.1.1.3). Catalysed by glutamate racemase: muri (BUMPF009_CDS00049).
- Pyruvate <=> Acetyl-CoA. Pyruvate + CoA + NAD+ <=> Acetyl-CoA + CO2 + NADH + H+ (R00209, EC 1.2.1.104). Catalysed by pyruvate dehydrogenase E1 component: acee (BUMPF009_CDS00389); dihydrolipoyl dehydrogenase: lpda; pyruvate dehydrogenase E2 component (dihydrolipoyllysine-residue acetyltransferase): acef (BUMPF009_CDS00388).
- D-Alanine <=> D-Alanyl-D-alanine. ATP + 2 D-Alanine <=> ADP + Orthophosphate + D-Alanyl-D-alanine (R01150, EC 6.3.2.4). Catalysed by D-alanine-D-alanine ligase: ddlb (BUMPF009_CDS00380).
- L-Cysteine + [Enzyme]-cysteine <=> [Enzyme]-S-sulfanylcysteine. [Enzyme]-cysteine + L-Cysteine <=> [Enzyme]-S-sulfanylcysteine + L-Alanine (R07460, EC 2.8.1.7). Catalysed by cysteine desulfurase: yfho (BUMPF009_CDS00007).
- Phosphoenolpyruvate <=> Pyruvate. Nucleoside triphosphate + Pyruvate <=> NDP + Phosphoenolpyruvate (R02320, EC 2.7.1.40). Catalysed by pyruvate kinase: pyka.
- 2-Oxoglutarate <=> Succinyl-CoA. 2-Oxoglutarate + CoA + NAD+ <=> Succinyl-CoA + CO2 + NADH + H+ (R08549, EC 1.2.1.105). Catalysed by 2-oxoglutarate dehydrogenase E1 component: suca (BUMPF009_CDS00294); dihydrolipoyl dehydrogenase: lpda; 2-oxoglutarate dehydrogenase E2 component (dihydrolipoamide succinyltransferase): sucb.
- GDP <=> GTP. GTP + Pyruvate <=> GDP + Phosphoenolpyruvate (R00430, EC 2.7.1.40). Catalysed by pyruvate kinase: pyka.
- Guanine <=> GMP. GMP + Diphosphate <=> Guanine + 5-Phospho-alpha-D-ribose 1-diphosphate (R01229, EC 2.4.2.22, 2.4.2.8). Catalysed by hypoxanthine phosphoribosyltransferase: hpt (BUMPF009_CDS00400); xanthine phosphoribosyltransferase: gpt (BUMPF009_CDS00345).
- Xanthine <=> Xanthosine 5'-phosphate. Xanthosine 5'-phosphate + Diphosphate <=> Xanthine + 5-Phospho-alpha-D-ribose 1-diphosphate (R02142, EC 2.4.2.22, 2.4.2.8). Catalysed by hypoxanthine phosphoribosyltransferase: hpt; xanthine phosphoribosyltransferase: gpt.
- Xanthosine <=> Xanthine. Xanthosine + Orthophosphate <=> Xanthine + alpha-D-Ribose 1-phosphate (R02297, EC 2.4.2.1). Catalysed by purine-nucleoside phosphorylase: deod.
- Deoxyguanosine <=> Guanine. Deoxyguanosine + Orthophosphate <=> Guanine + 2-Deoxy-D-ribose 1-phosphate (R01969, EC 2.4.2.1). Catalysed by purine-nucleoside phosphorylase: deod.
- Dihydrofolate <=> Folate. Dihydrofolate + NAD+ <=> Folate + NADH + H+ (R02235, EC 1.5.1.3). Catalysed by dihydrofolate reductase: fola.
- Folate <=> Tetrahydrofolate. Tetrahydrofolate + 2 NAD+ <=> Folate + 2 NADH + 2 H+ (R00937, EC 1.5.1.3). Catalysed by dihydrofolate reductase: fola.
- Folinic acid <=> 5,10-Methenyltetrahydrofolate. ATP + Folinic acid + H+ <=> ADP + Orthophosphate + 5,10-Methenyltetrahydrofolate (R02301, EC 6.3.3.2). Catalysed by 5-formyltetrahydrofolate cyclo-ligase: ygfa (BUMPF009_CDS00188).
- Tetrahydrofolate <=> 10-Formyltetrahydrofolate. L-Methionyl-tRNA + 10-Formyltetrahydrofolate <=> Tetrahydrofolate + N-Formylmethionyl-tRNA (R03940, EC 2.1.2.9). Catalysed by methionyl-tRNA formyltransferase: fmt (BUMPF009_CDS00105).
- Folate <=> Tetrahydrofolate. Tetrahydrofolate + 2 NADP+ <=> Folate + 2 NADPH + 2 H+ (R00940, EC 1.5.1.3). Catalysed by dihydrofolate reductase: fola.
- Dihydrofolate <=> Folate. Dihydrofolate + NADP+ <=> Folate + NADPH + H+ (R02236, EC 1.5.1.3). Catalysed by dihydrofolate reductase: fola.
- P1,P4-Bis(5'-adenosyl)tetraphosphate <=> ADP. P1,P4-Bis(5'-adenosyl)tetraphosphate + H2O <=> 2 ADP (R00125, EC 3.6.1.41). Catalysed by bis(5'-nucleosyl)-tetraphosphatase (symmetrical): apah (BUMPF009_CDS00453).
- Adenosine <=> Adenine. Adenosine + Orthophosphate <=> Adenine + alpha-D-Ribose 1-phosphate (R01561, EC 2.4.2.1). Catalysed by purine-nucleoside phosphorylase: deod.
- dATP <=> dADP. dATP + Pyruvate <=> dADP + Phosphoenolpyruvate (R01138, EC 2.7.1.40). Catalysed by pyruvate kinase: pyka.
- dADP <=> dAMP. ATP + dAMP <=> ADP + dADP (R01547, EC 2.7.4.3). Catalysed by adenylate kinase: adk.
- Deoxyadenosine <=> Adenine. Deoxyadenosine + Orthophosphate <=> Adenine + 2-Deoxy-D-ribose 1-phosphate (R02557, EC 2.4.2.1). Catalysed by purine-nucleoside phosphorylase: deod.
- Hypoxanthine <=> Deoxyinosine. Deoxyinosine + Orthophosphate <=> Hypoxanthine + 2-Deoxy-D-ribose 1-phosphate (R02748, EC 2.4.2.1). Catalysed by purine-nucleoside phosphorylase: deod.
- IMP <=> Hypoxanthine. IMP + Diphosphate <=> Hypoxanthine + 5-Phospho-alpha-D-ribose 1-diphosphate (R01132, EC 2.4.2.8). Catalysed by hypoxanthine phosphoribosyltransferase: hpt.
- IMP <=> GMP. IMP + Ammonia + NADP+ <=> GMP + NADPH + H+ (R01134, EC 1.7.1.7). Catalysed by GMP reductase: guac (BUMPF009_CDS00390).
- Dimethylallyl diphosphate <=> tRNA containing 6-isopentenyladenosine. Dimethylallyl diphosphate + tRNA adenine <=> Diphosphate + tRNA containing 6-isopentenyladenosine (R01122, EC 2.5.1.75). Catalysed by tRNA dimethylallyltransferase: miaa (BUMPF009_CDS00036).
- D-Fructose 1-phosphate <=> Glycerone phosphate. D-Fructose 1-phosphate <=> Glycerone phosphate + D-Glyceraldehyde (R02568, EC 4.1.2.13). Catalysed by fructose-bisphosphate aldolase, class II: fba.
- alpha-D-Glucose 6-phosphate <=> alpha-D-Glucose. Protein N(pi)-phospho-L-histidine + D-Glucose <=> Protein histidine + alpha-D-Glucose 6-phosphate (R02738, EC 2.7.1.199). Catalysed by sugar PTS system EIIA component: crr (BUMPF009_CDS00527); glucose PTS system EIICB or EIICBA component: ptsg (BUMPF009_CDS00240).
- dCTP <=> dUTP. dCTP + H2O <=> dUTP + Ammonia (R02325, EC 3.5.4.13). Catalysed by dCTP deaminase: dcd (BUMPF009_CDS00487).
- dUDP <=> dUMP. ATP + dUMP <=> ADP + dUDP (R02098, EC 2.7.4.9). Catalysed by dTMP kinase: tmk.
- L-Serine <=> 5,10-Methylenetetrahydromethanopterin. L-Serine + 5,6,7,8-Tetrahydromethanopterin <=> 5,10-Methylenetetrahydromethanopterin + Glycine + H2O (R09099, EC 2.1.2.1). Catalysed by glycine hydroxymethyltransferase: glya.
- Heme <=> Heme O. Heme + H2O + trans,trans-Farnesyl diphosphate <=> Heme O + Diphosphate (R07411, EC 2.5.1.141). Catalysed by heme o synthase: cyoe (BUMPF009_CDS00132).
- alpha-D-Ribose 1-phosphate <=> D-Ribose 5-phosphate (R01057, EC 5.4.2.7). Catalysed by phosphopentomutase: deob (BUMPF009_CDS00062).
- Thiamin diphosphate <=> Thiamin triphosphate. Thiamin diphosphate + ADP <=> Thiamin triphosphate + AMP (R11319, EC 2.7.4.3). Catalysed by adenylate kinase: adk.
- Inositol 1-phosphate <=> myo-Inositol. Inositol 1-phosphate + H2O <=> myo-Inositol + Orthophosphate (R01185, EC 3.1.3.25). Catalysed by myo-inositol-1(or 4)-monophosphatase: suhb.
- Links Ubiquinol and Ubiquinone. 2 Ubiquinol + Oxygen + 8 H+ <=> 2 Ubiquinone + 2 H2O + 8 H+ (R11335, EC 7.1.1.3). Catalysed by cytochrome o ubiquinol oxidase subunit II: cyoa (BUMPF009_CDS00128); cytochrome o ubiquinol oxidase subunit I: cyob (BUMPF009_CDS00129).
- meso-2,6-Diaminoheptanedioate <=> UDP-N-acetylmuramoyl-L-alanyl-gamma-D-glutamyl-meso-2,6-diaminopimelate. ATP + UDP-N-acetylmuramoyl-L-alanyl-D-glutamate + meso-2,6-Diaminoheptanedioate <=> ADP + Orthophosphate + UDP-N-acetylmuramoyl-L-alanyl-gamma-D-glutamyl-meso-2,6-diaminopimelate (R02788, EC 6.3.2.13). Catalysed by UDP-N-acetylmuramoyl-L-alanyl-D-glutamate--2,6-diaminopimelate ligase: mure (BUMPF009_CDS00373).
- UDP-N-acetylmuramoyl-L-alanyl-gamma-D-glutamyl-meso-2,6-diaminopimelate <=> UDP-N-acetylmuramoyl-L-alanyl-D-glutamyl-6-carboxy-L-lysyl-D-alanyl-D-alanine. ATP + UDP-N-acetylmuramoyl-L-alanyl-gamma-D-glutamyl-meso-2,6-diaminopimelate + D-Alanyl-D-alanine <=> ADP + Orthophosphate + UDP-N-acetylmuramoyl-L-alanyl-D-glutamyl-6-carboxy-L-lysyl-D-alanyl-D-alanine (R04617, EC 6.3.2.10). Catalysed by UDP-N-acetylmuramoyl-tripeptide--D-alanyl-D-alanine ligase: murf (BUMPF009_CDS00374).
- UDP-N-acetylmuramoyl-L-alanyl-D-glutamyl-6-carboxy-L-lysyl-D-alanyl-D-alanine <=> Undecaprenyl-diphospho-N-acetylmuramoyl-L-alanyl-D-glutamyl-meso-2,6-diaminopimeloyl-D-alanyl-D-alanine. UDP-N-acetylmuramoyl-L-alanyl-D-glutamyl-6-carboxy-L-lysyl-D-alanyl-D-alanine + di-trans,poly-cis-Undecaprenyl phosphate <=> UMP + Undecaprenyl-diphospho-N-acetylmuramoyl-L-alanyl-D-glutamyl-meso-2,6-diaminopimeloyl-D-alanyl-D-alanine (R05630, EC 2.7.8.13). Catalysed by phospho-N-acetylmuramoyl-pentapeptide-transferase: mray (BUMPF009_CDS00375).
- Undecaprenyl-diphospho-N-acetylmuramoyl-L-alanyl-D-glutamyl-meso-2,6-diaminopimeloyl-D-alanyl-D-alanine <=> Undecaprenyl-diphospho-N-acetylmuramoyl-(N-acetylglucosamine)-L-alanyl-D-glutamyl-meso-2,6-diaminopimeloyl-D-alanyl-D-alanine. Undecaprenyl-diphospho-N-acetylmuramoyl-L-alanyl-D-glutamyl-meso-2,6-diaminopimeloyl-D-alanyl-D-alanine + UDP-N-acetyl-alpha-D-glucosamine <=> Undecaprenyl-diphospho-N-acetylmuramoyl-(N-acetylglucosamine)-L-alanyl-D-glutamyl-meso-2,6-diaminopimeloyl-D-alanyl-D-alanine + UDP (R05032, EC 2.4.1.227). Catalysed by UDP-N-acetylglucosamine--N-acetylmuramyl-(pentapeptide) pyrophosphoryl-undecaprenol N-acetylglucosamine transferase: murg (BUMPF009_CDS00378).
- Nicotinate D-ribonucleotide <=> Nicotinate. Nicotinate D-ribonucleotide + Diphosphate + ADP + Orthophosphate <=> Nicotinate + 5-Phospho-alpha-D-ribose 1-diphosphate + ATP + H2O + H+ (R01724, EC 6.3.4.21). Catalysed by nicotinate phosphoribosyltransferase: pncb (BUMPF009_CDS00235).
- Nicotinate D-ribonucleoside <=> Nicotinate. Nicotinate D-ribonucleoside + Orthophosphate <=> Nicotinate + alpha-D-Ribose 1-phosphate + H+ (R02295, EC 2.4.2.1). Catalysed by purine-nucleoside phosphorylase: deod.
- NAD+ <=> NADP+. ATP + NAD+ <=> ADP + NADP+ (R00104, EC 2.7.1.23). Catalysed by NAD+ kinase: ppnk (BUMPF009_CDS00410).
- dGDP <=> dGTP. dGTP + Pyruvate <=> dGDP + Phosphoenolpyruvate (R01858, EC 2.7.1.40). Catalysed by pyruvate kinase: pyka.
- dGDP <=> dGMP. ATP + dGMP <=> ADP + dGDP (R02090, EC 2.7.4.8). Catalysed by guanylate kinase: gmk.
- Indole <=> L-Tryptophan. L-Serine + Indole <=> L-Tryptophan + H2O (R00674, EC 4.2.1.20). Catalysed by tryptophan synthase alpha chain: trpa; tryptophan synthase beta chain: trpb.
- O-Phospho-L-serine <=> L-Cysteine. O-Phospho-L-serine + Hydrogen sulfide <=> L-Cysteine + Orthophosphate (R07274, EC 2.5.1.47). Catalysed by cysteine synthase: cysk.
- 7,8-Diaminononanoate <=> 8-Amino-7-(carboxyamino)nonanoate. 7,8-Diaminononanoate + CO2 <=> 8-Amino-7-(carboxyamino)nonanoate (R12933, EC 6.3.3.3). Catalysed by dethiobiotin synthetase: biod.
- Tetrahydrobiopterin <=> 7,8-Dihydrobiopterin. Tetrahydrobiopterin + NADP+ <=> 7,8-Dihydrobiopterin + NADPH + H+ (R11765, EC 1.5.1.3). Catalysed by dihydrofolate reductase: fola.
- Propanoate <=> Propanoyl phosphate. ATP + Propanoate <=> ADP + Propanoyl phosphate (R01353, EC 2.7.2.1). Catalysed by acetate kinase: acka.
- D-Tagatose 6-phosphate <=> D-Tagatose 1,6-bisphosphate. D-Tagatose 6-phosphate + ATP <=> D-Tagatose 1,6-bisphosphate + ADP (R03236, EC 2.7.1.11). Catalysed by 6-phosphofructokinase 1: pfka.
- D-Tagatose 6-phosphate <=> D-Tagatose 1,6-bisphosphate. CTP + D-Tagatose 6-phosphate <=> CDP + D-Tagatose 1,6-bisphosphate (R03237, EC 2.7.1.11). Catalysed by 6-phosphofructokinase 1: pfka.
- D-Tagatose 6-phosphate <=> D-Tagatose 1,6-bisphosphate. UTP + D-Tagatose 6-phosphate <=> UDP + D-Tagatose 1,6-bisphosphate (R03238, EC 2.7.1.11). Catalysed by 6-phosphofructokinase 1: pfka.
- D-Tagatose 6-phosphate <=> D-Tagatose 1,6-bisphosphate. ITP + D-Tagatose 6-phosphate <=> IDP + D-Tagatose 1,6-bisphosphate (R03239, EC 2.7.1.11). Catalysed by 6-phosphofructokinase 1: pfka.
- myo-Inositol 4-phosphate <=> myo-Inositol. myo-Inositol 4-phosphate + H2O <=> myo-Inositol + Orthophosphate (R01186, EC 3.1.3.25). Catalysed by myo-inositol-1(or 4)-monophosphatase: suhb.
- 3'-Phosphoadenylyl sulfate <=> Adenylyl sulfate. 3'-Phosphoadenylyl sulfate + H2O <=> Adenylyl sulfate + Orthophosphate (R00508, EC 3.1.3.7). Catalysed by 3'(2'), 5'-bisphosphate nucleotidase: cysq (BUMPF009_CDS00044).
- Cardiolipin <=> Phosphatidylglycerol. 2 Phosphatidylglycerol <=> Cardiolipin + Glycerol (R07390, EC 2.7.8.-). Catalysed by cardiolipin synthase A/B: cls (BUMPF009_CDS00324).
- D-Glucose 6-phosphate <=> D-Fructose 6-phosphate (R00771, EC 5.3.1.9). Catalysed by glucose-6-phosphate isomerase: pgi.
- Cys-Gly <=> Glycine + L-Cysteine. Cys-Gly + H2O <=> L-Cysteine + Glycine (R00899, EC 3.4.11.1). Catalysed by leucyl aminopeptidase: pepa (BUMPF009_CDS00229).
- R-S-Cysteinylglycine <=> S-Substituted L-cysteine. R-S-Cysteinylglycine + H2O <=> S-Substituted L-cysteine + Glycine (R04951, EC 3.4.11.1). Catalysed by leucyl aminopeptidase: pepa.
- L-Asparagine <=> L-Aspartate. L-Asparagine + H2O <=> L-Aspartate + Ammonia (R00485, EC 3.5.1.1). Catalysed by L-asparaginase: ansa (BUMPF009_CDS00060).
- Acyl-[acyl-carrier protein] <=> trans-2,3-Dehydroacyl-[acyl-carrier protein]. Acyl-[acyl-carrier protein] + NADP+ <=> trans-2,3-Dehydroacyl-[acyl-carrier protein] + NADPH + H+ (R01404, EC 1.3.1.10). Catalysed by enoyl-[acyl-carrier protein] reductase I: fabi.
- (R)-S-Lactoylglutathione <=> (R)-Lactate. (R)-S-Lactoylglutathione + H2O <=> Glutathione + (R)-Lactate (R01736, EC 3.1.2.6). Catalysed by hydroxyacylglutathione hydrolase: glob (BUMPF009_CDS00350).
- D-Mannitol 1-phosphate <=> D-Fructose 6-phosphate. D-Mannitol 1-phosphate + NAD+ <=> D-Fructose 6-phosphate + NADH + H+ (R00758, EC 1.1.1.17). Catalysed by mannitol-1-phosphate 5-dehydrogenase: mtld (BUMPF009_CDS00034).
- Nicotinamide-beta-riboside <=> Nicotinamide. Nicotinamide-beta-riboside + Orthophosphate <=> Nicotinamide + alpha-D-Ribose 1-phosphate (R02294, EC 2.4.2.1). Catalysed by purine-nucleoside phosphorylase: deod.
- Deoxyuridine <=> Uracil. Deoxyuridine + Orthophosphate <=> Uracil + 2-Deoxy-D-ribose 1-phosphate (R02484, EC 2.4.2.1). Catalysed by purine-nucleoside phosphorylase: deod.
- Mannitol <=> D-Mannitol 1-phosphate. Protein N(pi)-phospho-L-histidine + Mannitol <=> Protein histidine + D-Mannitol 1-phosphate (R02704, EC 2.7.1.197). Catalysed by mannitol PTS system EIICBA or EIICB component: mtla (BUMPF009_CDS00033).
- beta-D-Fructose 6-phosphate <=> alpha-D-Glucose 6-phosphate. alpha-D-Glucose 6-phosphate <=> beta-D-Fructose 6-phosphate (R02740, EC 5.3.1.9). Catalysed by glucose-6-phosphate isomerase: pgi.
- 2-Deoxy-D-ribose 1-phosphate <=> 2-Deoxy-D-ribose 5-phosphate (R02749, EC 5.4.2.7). Catalysed by phosphopentomutase: deob.
- 3-Oxoacyl-[acyl-carrier protein] <=> (3R)-3-Hydroxyacyl-[acyl-carrier protein]. (3R)-3-Hydroxyacyl-[acyl-carrier protein] + NADP+ <=> 3-Oxoacyl-[acyl-carrier protein] + NADPH + H+ (R02767, EC 1.1.1.100). Catalysed by 3-oxoacyl-[acyl-carrier protein] reductase: fabg.
- (3R)-3-Hydroxyacyl-[acyl-carrier protein] <=> trans-2,3-Dehydroacyl-[acyl-carrier protein]. (3R)-3-Hydroxyacyl-[acyl-carrier protein] <=> trans-2,3-Dehydroacyl-[acyl-carrier protein] + H2O (R10208, EC 4.2.1.59). Catalysed by 3-hydroxyacyl-[acyl-carrier-protein] dehydratase: yaet.
- UDP-N-acetylmuramoyl-L-alanine <=> UDP-N-acetylmuramoyl-L-alanyl-D-glutamate. ATP + UDP-N-acetylmuramoyl-L-alanine + D-Glutamate <=> ADP + Orthophosphate + UDP-N-acetylmuramoyl-L-alanyl-D-glutamate (R02783, EC 6.3.2.9). Catalysed by UDP-N-acetylmuramoylalanine--D-glutamate ligase: murd (BUMPF009_CDS00376).
- UDP-N-acetylmuramoyl-L-alanyl-gamma-D-glutamyl-L-lysine <=> UDPMurNAc(oyl-L-Ala-D-gamma-Glu-L-Lys-D-Ala-D-Ala). ATP + UDP-N-acetylmuramoyl-L-alanyl-gamma-D-glutamyl-L-lysine + D-Alanyl-D-alanine <=> ADP + Orthophosphate + UDPMurNAc(oyl-L-Ala-D-gamma-Glu-L-Lys-D-Ala-D-Ala) (R04573, EC 6.3.2.10). Catalysed by UDP-N-acetylmuramoyl-tripeptide--D-alanyl-D-alanine ligase: murf.
- UDPMurNAc(oyl-L-Ala-D-gamma-Glu-L-Lys-D-Ala-D-Ala) <=> MurAc(oyl-L-Ala-D-gamma-Glu-L-Lys-D-Ala-D-Ala)-diphospho-undecaprenol. UDPMurNAc(oyl-L-Ala-D-gamma-Glu-L-Lys-D-Ala-D-Ala) + di-trans,poly-cis-Undecaprenyl phosphate <=> UMP + MurAc(oyl-L-Ala-D-gamma-Glu-L-Lys-D-Ala-D-Ala)-diphospho-undecaprenol (R05629, EC 2.7.8.13). Catalysed by phospho-N-acetylmuramoyl-pentapeptide-transferase: mray.
- MurAc(oyl-L-Ala-D-gamma-Glu-L-Lys-D-Ala-D-Ala)-diphospho-undecaprenol <=> Undecaprenyl-diphospho-N-acetylmuramoyl-(N-acetylglucosamine)-L-alanyl-gamma-D-glutamyl-L-lysyl-D-alanyl-D-alanine. MurAc(oyl-L-Ala-D-gamma-Glu-L-Lys-D-Ala-D-Ala)-diphospho-undecaprenol + UDP-N-acetyl-alpha-D-glucosamine <=> Undecaprenyl-diphospho-N-acetylmuramoyl-(N-acetylglucosamine)-L-alanyl-gamma-D-glutamyl-L-lysyl-D-alanyl-D-alanine + UDP (R05662, EC 2.4.1.227). Catalysed by UDP-N-acetylglucosamine--N-acetylmuramyl-(pentapeptide) pyrophosphoryl-undecaprenol N-acetylglucosamine transferase: murg.
- UDP-N-acetylmuramoyl-L-alanine <=> UDP-N-acetylmuramate. ATP + UDP-N-acetylmuramate + L-Alanine <=> ADP + Orthophosphate + UDP-N-acetylmuramoyl-L-alanine (R03193, EC 6.3.2.8). Catalysed by UDP-N-acetylmuramate--alanine ligase: murc (BUMPF009_CDS00379).
- Carbamate <=> Carbamoyl phosphate. ATP + Carbamate <=> ADP + Carbamoyl phosphate (R01395, EC 6.3.5.5). Catalysed by carbamoyl-phosphate synthase large subunit: carb; carbamoyl-phosphate synthase small subunit: cara.
- Glutaminyl-tRNA <=> L-Glutamine. ATP + L-Glutamine + tRNA(Gln) <=> AMP + Diphosphate + Glutaminyl-tRNA (R03652, EC 6.1.1.18). Catalysed by glutaminyl-tRNA synthetase: glns (BUMPF009_CDS00186).
- Selenohomocysteine <=> L-Selenomethionine. Selenohomocysteine + 5-Methyltetrahydropteroyltri-L-glutamate <=> L-Selenomethionine + Tetrahydropteroyltri-L-glutamate (R09365, EC 2.1.1.14). Catalysed by 5-methyltetrahydropteroyltriglutamate--homocysteine methyltransferase: mete.
- L-Selenomethionine <=> Selenomethionyl-tRNA(Met). ATP + L-Selenomethionine + tRNA(Met) <=> AMP + Diphosphate + Selenomethionyl-tRNA(Met) (R04773, EC 6.1.1.10). Catalysed by methionyl-tRNA synthetase: metg (BUMPF009_CDS00486).
- (S)-2-Aminobutanoate <=> gamma-L-Glutamyl-L-2-aminobutyrate. ATP + L-Glutamate + (S)-2-Aminobutanoate <=> ADP + Orthophosphate + gamma-L-Glutamyl-L-2-aminobutyrate (R10993, EC 6.3.2.2). Catalysed by glutamate---cysteine ligase: gsha.
- gamma-L-Glutamyl-L-2-aminobutyrate <=> Ophthalmate. ATP + gamma-L-Glutamyl-L-2-aminobutyrate + Glycine <=> ADP + Orthophosphate + Ophthalmate (R10994, EC 6.3.2.3). Catalysed by glutathione synthase: gshb.
- Acyl-[acyl-carrier protein] + Malonyl-[acyl-carrier protein] <=> 3-Oxoacyl-[acyl-carrier protein] + CO2 + Acyl-carrier protein (R02768, EC 2.3.1.41). Catalysed by 3-oxoacyl-[acyl-carrier-protein] synthase I: fabb.

Other genes on the map:
- atpb (BUMPF009_CDS00584): F-type H+-transporting ATPase subunit a [K02108]
- atpf (BUMPF009_CDS00582): F-type H+-transporting ATPase subunit b [K02109]
- atpe (BUMPF009_CDS00583): F-type H+-transporting ATPase subunit c [K02110]
- atpa (BUMPF009_CDS00580): Atpa [K02111; EC 7.1.2.2, 7.2.2.1]
- atpd (BUMPF009_CDS00578): Atpd [K02112; EC 7.1.2.2, 7.2.2.1]
- atph (BUMPF009_CDS00581): F-type H+-transporting ATPase subunit delta [K02113]
- atpc (BUMPF009_CDS00577): F-type H+-transporting ATPase subunit epsilon [K02114]
- atpg (BUMPF009_CDS00579): F-type H+-transporting ATPase subunit gamma [K02115]
- cyoc (BUMPF009_CDS00130): cytochrome o ubiquinol oxidase subunit III [K02299]
- cyod (BUMPF009_CDS00131): cytochrome o ubiquinol oxidase subunit IV [K02300]
- ftsi (BUMPF009_CDS00372): Ftsi [K03587; EC 3.4.16.4]

Modules complete in this genome:
- Cysteine biosynthesis, serine => cysteine (M00021)
- Shikimate pathway, phosphoenolpyruvate + erythrose-4P => chorismate (M00022)
- Histidine biosynthesis, PRPP => histidine (M00026)
- Ornithine biosynthesis, glutamate => ornithine (M00028)
- De novo pyrimidine biosynthesis, glutamine (+ PRPP) => UMP (M00051)
- Glycolysis, core module involving three-carbon compounds (M00002)
- Pentose phosphate pathway (Pentose phosphate cycle) (M00004)
- PRPP biosynthesis, ribose-5P => PRPP (M00005)
- Pentose phosphate pathway, oxidative phase, glucose-6P => ribulose-5P (M00006)
- Glutathione biosynthesis, glutamate => glutathione (M00118)
- Pentose phosphate pathway, non-oxidative phase, fructose-6P => ribose-5P (M00007)
- Lysine biosynthesis, succinyl-DAP pathway, aspartate => lysine (M00016)
- Threonine biosynthesis, aspartate => homoserine => threonine (M00018)
- Assimilatory sulfate reduction, sulfate => H2S (M00176)
- Cytochrome o ubiquinol oxidase (M00417)
- F-type ATPase, prokaryotes and chloroplasts (M00157)
- Phosphate acetyltransferase-acetate kinase pathway, acetyl-CoA => acetate (M00579)
- Leucine biosynthesis, 2-oxoisovalerate => 2-oxoisocaproate (M00432)
- Fatty acid biosynthesis, elongation (M00083)
- Pyruvate oxidation, pyruvate => acetyl-CoA (M00307)
- Arginine biosynthesis, ornithine => arginine (M00844)
- Lipoic acid biosynthesis, plants and bacteria, octanoyl-ACP => dihydrolipoyl-E2/H (M00881)
- UDP-GlcNAc biosynthesis, prokaryotes, Fru-6P => UDP-GlcNAc (M00909)
- UDP-MurNAc biosynthesis, Fru-6P => UDP-MurNAc (M00995)
- PreQ1 biosynthesis, GTP => 7-Aminomethyl-7-deazaguanine (M00988)

Related pathways:
- Glycolysis / Gluconeogenesis; Citrate cycle (TCA cycle); Pentose phosphate pathway; Fructose and mannose metabolism; Fatty acid biosynthesis; Mycolic acid biosynthesis; Oxidative phosphorylation; Arginine biosynthesis; Purine metabolism; Pyrimidine metabolism; Alanine, aspartate and glutamate metabolism; Glycine, serine and threonine metabolism; Monobactam biosynthesis; Cysteine and methionine metabolism; Valine, leucine and isoleucine degradation; Valine, leucine and isoleucine biosynthesis; Lysine biosynthesis; Lysine degradation; Arginine and proline metabolism; Histidine metabolism; Phenylalanine, tyrosine and tryptophan biosynthesis; Taurine and hypotaurine metabolism; Selenocompound metabolism; Cyanoamino acid metabolism; D-Amino acid metabolism; Glutathione metabolism; Starch and sucrose metabolism; Amino sugar and nucleotide sugar metabolism; Lipopolysaccharide biosynthesis; Exopolysaccharide biosynthesis; Peptidoglycan biosynthesis; Teichoic acid biosynthesis; Inositol phosphate metabolism; Pyruvate metabolism; Glyoxylate and dicarboxylate metabolism; Propanoate metabolism; C5-Branched dibasic acid metabolism; One carbon pool by folate; Methane metabolism; Carbon fixation by Calvin cycle; Other carbon fixation pathways; Thiamine metabolism; Riboflavin metabolism; Vitamin B6 metabolism; Nicotinate and nicotinamide metabolism; Pantothenate and CoA biosynthesis; Biotin metabolism; Lipoic acid metabolism; Folate biosynthesis; Porphyrin metabolism; Terpenoid backbone biosynthesis; Sulfur metabolism; Biosynthesis of various plant secondary metabolites
